(S)-propane-1,2-diol degradation in Hyphomicrobium nitrativorans
Subsystem of Hyphomicrobium-nitrativorans (paromita98/RECONSTRUCTION-OF-GENOME-SCALE-METABOLIC-MODEL), a genome-scale metabolic model of Hyphomicrobium nitrativorans. It holds 17 reactions and 1 gene.

reaction | equation | compartment | EC | gene rule | PMID
Ethanol:NAD+ oxidoreductase | NAD + Ethanol ⇌ H+ + NADH + Acetaldehyde | cytosol | 1.1.1.1 | - | -
Glycerol:NAD+ oxidoreductase | NAD + Glycerol ⇌ H+ + NADH + D-Glyceraldehyde | cytosol | 1.1.1.1 | - | -
Retinol:NAD+ oxidoreductase | NAD + Retinol ⇌ H+ + NADH + Retinal | cytosol | 1.1.1.105 | NC_022997_1_3631641_3630841 | -
Propane-1,3-diol:NAD+ 1-oxidoreductase | H+ + NADH + Propanal ⇌ NAD + Optal | cytosol | 1.1.1.1 | - | -
Phenylethylalcohol:NAD+ oxidoreductase | NAD + 2-phenylethanol ⇌ H+ + NADH + alpha-Tolualdehyde | cytosol | 1.1.1.1 | - | -
4-Hydroxyphenylethanol:NAD+ oxidoreductase | NAD + Tyrosol ⇌ H+ + NADH + 4-Hydroxyphenylacetaldehyde | cytosol | 1.1.1.1 | - | -
rxn03282 | NAD + 5beta-Cholestane-3alpha,7alpha,26-triol ⇌ H+ + NADH + 3alpha,7alpha-Dihydroxy-5beta-cholestan-26-al | cytosol | 1.1.1.1 | - | -
3,4-Dihydroxyphenylethyleneglycol:NAD+ oxidoreductase | NAD + 3,4-Dihydroxyphenylethyleneglycol ⇌ H+ + NADH + 3,4-Dihydroxymandelaldehyde | cytosol | 1.1.1.1 | - | -
3-Methylbutanol:NAD(P) oxidoreductase | NAD + Isoamyl alcohol ⇌ H+ + NADH + 3-Methylbutanal | cytosol | 1.1.1.1 | - | -
1-hydroxymethylnaphthalene:NAD+ oxidoreductase | NAD + 1-Naphthalenemethanol ⇌ H+ + NADH + 1-Naphthaldehyde | cytosol | 1.1.1.1 | - | -
(2-naphthyl)methanol:NAD+ oxidoreductase | NAD + (2-Naphthyl)methanol ⇌ H+ + NADH + 2-Naphthaldehyde | cytosol | 1.1.1.1 | - | -
Trichloroethanol:NAD+ oxidoreductase | H+ + NADH + Chloral hydrate → H2O + NAD + Trichloroethanol | cytosol | 1.1.1.1 | - | -
alcophosphamide:NAD+ oxidoreductase | H+ + NADH + Aldophosphamide ⇌ NAD + Alcophosphamide | cytosol | 1.1.1.1 | - | -
2-phenyl-1,3-propanediol monocarbamate:NAD+ oxidoreductase | NAD + 2-Phenyl-1,3-propanediol monocarbamate ⇌ H+ + NADH + 3-Carbamoyl-2-phenylpropionaldehyde | cytosol | 1.1.1.1 | - | -
4-hydroxy-5-phenyltetrahydro-1,3-oxazin-2-one:NAD+ oxidoreductase | NAD + 4-Hydroxy-5-phenyltetrahydro-1,3-oxazin-2-one ⇌ H+ + NADH + 5-Phenyl-1,3-oxazinane-2,4-dione | cytosol | 1.1.1.1 | - | -
trans-3-Chloro-2-propene-1-ol:NAD+ oxidoreductase | NAD + trans-3-Chloro-2-propene-1-ol ⇌ H+ + NADH + 3-Chloroallyl aldehyde | cytosol | 1.1.1.1 | - | -
cis-3-Chloro-2-propene-1-ol:NAD+ oxidoreductase | NAD + cis-3-Chloro-2-propene-1-ol ⇌ H+ + NADH + cis-3-Chloroallyl aldehyde | cytosol | 1.1.1.1 | - | -